One subsystem of EMBL GEMs Halomonas pantelleriensis AAP, a genome-scale metabolic model of Halomonas pantelleriensis AAP: 139 reactions and 48 genes.
The model file names no subsystems; reactions are grouped by the subsystem or pathway that their identifiers have in BiGG, VMH, KEGG or MetaCyc, so a group may be only a fragment of its pathway.

1. 3-oxoacyl-[acyl-carrier-protein] reductase (n-C4:0), EC 1.1.1.100
   Acetoacetyl-ACP + H+ + NADPH ⇌ (3R)-3-Hydroxyacyl-[acyl-carrier protein] + NADP+  (cytosol)
   Genes: WP_089657352.1 or WP_089658163.1 or WP_089658561.1 or WP_089658969.1

2. 3-hydroxyacyl-[acyl-carrier-protein] dehydratase (n-C4:0), EC 4.2.1.58
   (3R)-3-Hydroxyacyl-[acyl-carrier protein] → But-2-enoyl-[acyl-carrier protein] + H2O  (cytosol)
   Genes: WP_089658990.1 or WP_089659650.1

3. Enoyl-[acyl-carrier-protein] reductase (NADH) (n-C4:0), EC 2.3.1.-
   But-2-enoyl-[acyl-carrier protein] + H+ + NADH → Butyryl-ACP (n-C4:0ACP) + NAD+  (cytosol)
   Genes: WP_089660111.1

4. 3-oxoacyl-[acyl-carrier-protein] synthase (n-C6:0), EC 2.3.1.86
   Butyryl-ACP (n-C4:0ACP) + H+ + Malonyl-[acyl-carrier protein] → 3-Oxohexanoyl-[acyl-carrier protein] + Acyl carrier protein + CO2  (cytosol)
   Genes: WP_089657801.1 or WP_089658562.1 or WP_089659649.1 or WP_089659977.1

5. 3-oxoacyl-[acyl-carrier-protein] reductase (n-C6:0), EC 2.3.1.86
   3-Oxohexanoyl-[acyl-carrier protein] + H+ + NADPH ⇌ (R)-3-Hydroxyhexanoyl-[acyl-carrier protein] + NADP+  (cytosol)
   Genes: WP_089657352.1 or WP_089658163.1 or WP_089658561.1 or WP_089658969.1

6. 3-hydroxyacyl-[acyl-carrier-protein] dehydratase (n-C6:0), EC 4.2.1.59
   (R)-3-Hydroxyhexanoyl-[acyl-carrier protein] → H2O + Trans-Hex-2-enoyl-[acyl-carrier protein]  (cytosol)
   Genes: WP_089658990.1 or WP_089659650.1

7. Enoyl-[acyl-carrier-protein] reductase (NADH) (n-C6:0), EC 2.3.1.-
   H+ + NADH + Trans-Hex-2-enoyl-[acyl-carrier protein] → Hexanoyl-ACP (n-C6:0ACP) + NAD+  (cytosol)
   Genes: WP_089660111.1

8. 3-oxoacyl-[acyl-carrier-protein] synthase (n-C8:0), EC 2.3.1.86
   H+ + Hexanoyl-ACP (n-C6:0ACP) + Malonyl-[acyl-carrier protein] → 3-Oxooctanoyl-[acyl-carrier protein] + Acyl carrier protein + CO2  (cytosol)
   Genes: WP_089657801.1 or WP_089658562.1 or WP_089659649.1 or WP_089659977.1

9. 3-oxoacyl-[acyl-carrier-protein] reductase (n-C8:0), EC 2.3.1.86
   3-Oxooctanoyl-[acyl-carrier protein] + H+ + NADPH ⇌ (R)-3-Hydroxyoctanoyl-[acyl-carrier protein] + NADP+  (cytosol)
   Genes: WP_089657352.1 or WP_089658163.1 or WP_089658561.1 or WP_089658969.1

10. 3-hydroxyacyl-[acyl-carrier-protein] dehydratase (n-C8:0), EC 4.2.1.59
   (R)-3-Hydroxyoctanoyl-[acyl-carrier protein] → H2O + Trans-Oct-2-enoyl-[acyl-carrier protein]  (cytosol)
   Genes: WP_089658990.1 or WP_089659650.1

11. Enoyl-[acyl-carrier-protein] reductase (NADH) (n-C8:0), EC 2.3.1.-
   H+ + NADH + Trans-Oct-2-enoyl-[acyl-carrier protein] → NAD+ + Octanoyl-ACP (n-C8:0ACP)  (cytosol)
   Genes: WP_089660111.1

12. 3-oxoacyl-[acyl-carrier-protein] synthase (n-C10:0), EC 2.3.1.86
   H+ + Malonyl-[acyl-carrier protein] + Octanoyl-ACP (n-C8:0ACP) → 3-Oxodecanoyl-[acyl-carrier protein] + Acyl carrier protein + CO2  (cytosol)
   Genes: WP_089657801.1 or WP_089658562.1 or WP_089659649.1 or WP_089659977.1

13. 3-oxoacyl-[acyl-carrier-protein] reductase (n-C10:0), EC 2.3.1.86
   3-Oxodecanoyl-[acyl-carrier protein] + H+ + NADPH ⇌ (R)-3-Hydroxydecanoyl-[acyl-carrier protein] + NADP+  (cytosol)
   Genes: WP_089657352.1 or WP_089658163.1 or WP_089658561.1 or WP_089658969.1

14. 3-hydroxyacyl-[acyl-carrier-protein] dehydratase (n-C10:0), EC 4.2.1.59
   (R)-3-Hydroxydecanoyl-[acyl-carrier protein] → H2O + Trans-Dec-2-enoyl-[acyl-carrier protein]  (cytosol)
   Genes: WP_089658990.1 or WP_089659650.1

15. Enoyl-[acyl-carrier-protein] reductase (NADH) (n-C10:0), EC 2.3.1.-
   H+ + NADH + Trans-Dec-2-enoyl-[acyl-carrier protein] → Decanoyl-ACP (n-C10:0ACP) + NAD+  (cytosol)
   Genes: WP_089660111.1

16. 3-oxoacyl-[acyl-carrier-protein] synthase (n-C12:0), EC 2.3.1.86
   Decanoyl-ACP (n-C10:0ACP) + H+ + Malonyl-[acyl-carrier protein] → 3-Oxododecanoyl-[acyl-carrier protein] + Acyl carrier protein + CO2  (cytosol)
   Genes: WP_089657801.1 or WP_089658562.1 or WP_089659649.1 or WP_089659977.1

17. 3-oxoacyl-[acyl-carrier-protein] reductase (n-C12:0), EC 2.3.1.86
   3-Oxododecanoyl-[acyl-carrier protein] + H+ + NADPH ⇌ (R)-3-Hydroxydodecanoyl-[acyl-carrier protein] + NADP+  (cytosol)
   Genes: WP_089657352.1 or WP_089658163.1 or WP_089658561.1 or WP_089658969.1

18. 3-hydroxyacyl-[acyl-carrier-protein] dehydratase (n-C12:0), EC 4.2.1.59
   (R)-3-Hydroxydodecanoyl-[acyl-carrier protein] → H2O + Trans-Dodec-2-enoyl-[acyl-carrier protein]  (cytosol)
   Genes: WP_089658990.1 or WP_089659650.1

19. Enoyl-[acyl-carrier-protein] reductase (NADH) (n-C12:0), EC 2.3.1.-
   H+ + NADH + Trans-Dodec-2-enoyl-[acyl-carrier protein] → Dodecanoyl-ACP (n-C12:0ACP) + NAD+  (cytosol)
   Genes: WP_089660111.1

20. 3-oxoacyl-[acyl-carrier-protein] synthase (n-C14:0), EC 2.3.1.86
   Dodecanoyl-ACP (n-C12:0ACP) + H+ + Malonyl-[acyl-carrier protein] → 3-Oxotetradecanoyl-[acyl-carrier protein] + Acyl carrier protein + CO2  (cytosol)
   Genes: WP_089657801.1 or WP_089658562.1 or WP_089659649.1 or WP_089659977.1

21. 3-oxoacyl-[acyl-carrier-protein] reductase (n-C14:0), EC 2.3.1.86
   3-Oxotetradecanoyl-[acyl-carrier protein] + H+ + NADPH ⇌ (R)-3-Hydroxytetradecanoyl-[acyl-carrier protein] + NADP+  (cytosol)
   Genes: WP_089657352.1 or WP_089658163.1 or WP_089658561.1 or WP_089658969.1

22. 3-hydroxyacyl-[acyl-carrier-protein] dehydratase (n-C14:0), EC 4.2.1.59
   (R)-3-Hydroxytetradecanoyl-[acyl-carrier protein] → H2O + Trans-Tetradec-2-enoyl-[acyl-carrier protein]  (cytosol)
   Genes: WP_089658990.1 or WP_089659650.1

23. Enoyl-[acyl-carrier-protein] reductase (NADH) (n-C14:0), EC 2.3.1.-
   H+ + NADH + Trans-Tetradec-2-enoyl-[acyl-carrier protein] → Myristoyl-ACP (n-C14:0ACP) + NAD+  (cytosol)
   Genes: WP_089660111.1

24. 3-oxoacyl-[acyl-carrier-protein] synthase (n-C16:0), EC 2.3.1.86
   H+ + Malonyl-[acyl-carrier protein] + Myristoyl-ACP (n-C14:0ACP) → 3-Oxohexadecanoyl-[acyl-carrier protein] + Acyl carrier protein + CO2  (cytosol)
   Genes: WP_089657801.1 or WP_089658562.1 or WP_089659649.1 or WP_089659977.1

25. 3-oxoacyl-[acyl-carrier-protein] reductase (n-C16:0), EC 2.3.1.86
   3-Oxohexadecanoyl-[acyl-carrier protein] + H+ + NADPH ⇌ R-3-hydroxypalmitoyl-[acyl-carrier protein] + NADP+  (cytosol)
   Genes: WP_089657352.1 or WP_089658163.1 or WP_089658561.1 or WP_089658969.1

26. 3-hydroxyacyl-[acyl-carrier-protein] dehydratase (n-C16:0), EC 4.2.1.59
   R-3-hydroxypalmitoyl-[acyl-carrier protein] → H2O + Trans-Hexadec-2-enoyl-[acyl-carrier protein]  (cytosol)
   Genes: WP_089658990.1 or WP_089659650.1

27. Enoyl-[acyl-carrier-protein] reductase (NADH) (n-C16:0), EC 1.3.1.9
   H+ + NADH + Trans-Hexadec-2-enoyl-[acyl-carrier protein] → NAD+ + Palmitoyl-ACP (n-C16:0ACP)  (cytosol)
   Genes: WP_089660111.1

28. 3-oxoacyl-[acyl-carrier-protein] synthase (n-C18:0), EC 2.3.1.41
   H+ + Malonyl-[acyl-carrier protein] + Palmitoyl-ACP (n-C16:0ACP) → 3-Oxooctadecanoyl-[acyl-carrier protein] + Acyl carrier protein + CO2  (cytosol)
   Genes: WP_089657801.1 or WP_089658562.1 or WP_089659649.1 or WP_089659977.1

29. 3-oxoacyl-[acyl-carrier-protein] reductase (n-C18:0), EC 1.1.1.100
   3-Oxooctadecanoyl-[acyl-carrier protein] + H+ + NADPH ⇌ (R)-3-Hydroxyoctadecanoyl-[acyl-carrier protein] + NADP+  (cytosol)
   Genes: WP_089657352.1 or WP_089658163.1 or WP_089658561.1 or WP_089658969.1

30. 3-hydroxyacyl-[acyl-carrier-protein] dehydratase (n-C18:0), EC 4.2.1.61
   (R)-3-Hydroxyoctadecanoyl-[acyl-carrier protein] → H2O + Trans-octadec-2-enoyl-[acyl-carrier protein]  (cytosol)
   Genes: WP_089658990.1 or WP_089659650.1

31. Enoyl-[acyl-carrier-protein] reductase (NADH) (n-C18:0), EC 1.3.1.9
   H+ + NADH + Trans-octadec-2-enoyl-[acyl-carrier protein] → NAD+ + Octadecanoyl-ACP (n-C18:0ACP)  (cytosol)
   Genes: WP_089660111.1

32. Enoyl-[acyl-carrier-protein] reductase (NADPH) (n-C18:0), EC 1.3.1.10
   H+ + NADPH + Trans-octadec-2-enoyl-[acyl-carrier protein] → NADP+ + Octadecanoyl-ACP (n-C18:0ACP)  (cytosol)
   Genes: WP_089660111.1

33. Acyl-[acyl-carrier-protein] synthetase (n-C14:0), EC 6.2.1.20
   Acyl carrier protein + ATP + Tetradecanoate (n-C14:0) → AMP + Myristoyl-ACP (n-C14:0ACP) + Diphosphate  (cytosol)
   Genes: WP_089658995.1

34. Fatty-acyl-ACP hydrolase, EC 3.1.2.14
   H2O + Myristoyl-ACP (n-C14:0ACP) → Acyl carrier protein + H+ + Tetradecanoate (n-C14:0)  (cytosol)
   Genes: WP_089656689.1

35. Acyl-[acyl-carrier-protein] synthetase  (n-C14:1), EC 6.2.1.20
   Acyl carrier protein + ATP + Tetradecenoate (n-C14:1) → AMP + Diphosphate + Cis-tetradec-7-enoyl-[acyl-carrier protein] (n-C14:1)  (cytosol)
   Genes: WP_089658995.1

36. 3-oxoacyl-[acyl-carrier-protein] synthase (n-C16:1), EC 2.3.1.41
   H+ + Malonyl-[acyl-carrier protein] + Cis-tetradec-7-enoyl-[acyl-carrier protein] (n-C14:1) → 3-oxo-cis-palm-9-eoyl-[acyl-carrier protein] + Acyl carrier protein + CO2  (cytosol)
   Genes: WP_089657801.1 or WP_089659649.1 or WP_089659977.1

37. 3-oxoacyl-[acyl-carrier-protein] reductase (n-C16:1), EC 1.1.1.100
   3-oxo-cis-palm-9-eoyl-[acyl-carrier protein] + H+ + NADPH → (R)-3-hydroxy-cis-palm-9-eoyl-[acyl-carrier protein] + NADP+  (cytosol)
   Genes: WP_089657352.1 or WP_089658163.1 or WP_089658561.1 or WP_089658969.1

38. 3-hydroxyacyl-[acyl-carrier-protein] dehydratase (n-C16:1), EC 4.2.1.61
   (R)-3-hydroxy-cis-palm-9-eoyl-[acyl-carrier protein] → H2O + Trans-3-cis-9-palmitoleoyl-[acyl-carrier protein]  (cytosol)
   Genes: WP_089658990.1 or WP_089659650.1

39. Enoyl-[acyl-carrier-protein] reductase (NADH) (n-C16:1), EC 1.3.1.9
   H+ + NADH + Trans-3-cis-9-palmitoleoyl-[acyl-carrier protein] → Cis-hexadec-9-enoyl-[acyl-carrier protein] (n-C16:1) + NAD+  (cytosol)
   Genes: WP_089660111.1

40. 3-oxoacyl-[acyl-carrier-protein] synthase (n-C18:1), EC 2.3.1.179
   H+ + Cis-hexadec-9-enoyl-[acyl-carrier protein] (n-C16:1) + Malonyl-[acyl-carrier protein] → 3-oxo-cis-vacc-11-enoyl-[acyl-carrier protein] + Acyl carrier protein + CO2  (cytosol)
   Genes: WP_089657801.1 or WP_089658562.1 or WP_089659649.1 or WP_089659977.1

41. 3-oxoacyl-[acyl-carrier-protein] reductase (n-C18:1), EC 1.1.1.100
   3-oxo-cis-vacc-11-enoyl-[acyl-carrier protein] + H+ + NADPH → (R)-3-hydroxy-cis-vacc-11-enoyl-[acyl-carrier protein] + NADP+  (cytosol)
   Genes: WP_089657352.1 or WP_089658163.1 or WP_089658561.1 or WP_089658969.1

42. 3-hydroxyacyl-[acyl-carrier-protein] dehydratase (n-C18:1), EC 4.2.1.61
   (R)-3-hydroxy-cis-vacc-11-enoyl-[acyl-carrier protein] → H2O + Trans-3-cis-11-vacceoyl-[acyl-carrier protein]  (cytosol)
   Genes: WP_089658990.1 or WP_089659650.1

43. Enoyl-[acyl-carrier-protein] reductase (NADH) (n-C18:1), EC 1.3.1.9
   H+ + NADH + Trans-3-cis-11-vacceoyl-[acyl-carrier protein] → NAD+ + Cis-octadec-11-enoyl-[acyl-carrier protein] (n-C18:1)  (cytosol)
   Genes: WP_089660111.1

44. Enoyl-[acyl-carrier-protein] reductase (NADPH) (n-C18:1), EC 1.3.1.10
   H+ + NADPH + Trans-3-cis-11-vacceoyl-[acyl-carrier protein] → NADP+ + Cis-octadec-11-enoyl-[acyl-carrier protein] (n-C18:1)  (cytosol)
   Genes: WP_089660111.1

45. Acyl-[acyl-carrier-protein] synthetase  (n-C16:0), EC 6.2.1.20
   Acyl carrier protein + ATP + Hexadecanoate (n-C16:0) → AMP + Palmitoyl-ACP (n-C16:0ACP) + Diphosphate  (cytosol)
   Genes: WP_089658995.1

46. Fatty-acyl-ACP hydrolase, EC 3.1.2.14
   H2O + Palmitoyl-ACP (n-C16:0ACP) → Acyl carrier protein + H+ + Hexadecanoate (n-C16:0)  (cytosol)
   Genes: WP_089656689.1

47. Acyl-[acyl-carrier-protein] synthetase  (n-C16:1)
   Acyl carrier protein + ATP + Hexadecenoate (n-C16:1) → AMP + Cis-hexadec-9-enoyl-[acyl-carrier protein] (n-C16:1) + Diphosphate  (cytosol)
   Genes: WP_089658995.1

48. Fatty-acyl-ACP hydrolase, EC 3.1.2.14
   H2O + Cis-hexadec-9-enoyl-[acyl-carrier protein] (n-C16:1) → Acyl carrier protein + H+ + Hexadecenoate (n-C16:1)  (cytosol)
   Genes: WP_089656689.1

49. Acyl-[acyl-carrier-protein] synthetase  (n-C18:1)
   Acyl carrier protein + ATP + Octadecenoate (n-C18:1) → AMP + Cis-octadec-11-enoyl-[acyl-carrier protein] (n-C18:1) + Diphosphate  (cytosol)
   Genes: WP_089658995.1

50. Acyl-[acyl-carrier-protein] synthetase  (n-C18:0), EC 6.2.1.20
   Acyl carrier protein + ATP + Octadecanoate (n-C18:0) → AMP + Octadecanoyl-ACP (n-C18:0ACP) + Diphosphate  (cytosol)
   Genes: WP_089658995.1

51. Acyl-[acyl-carrier-protein] synthetase  (n-C12:0), EC 6.2.1.
   Acyl carrier protein + ATP + Dodecanoate (n-C12:0) → AMP + Dodecanoyl-ACP (n-C12:0ACP) + Diphosphate  (cytosol)
   Genes: WP_089658995.1

52. Fatty-acyl-ACP hydrolase, EC 3.1.2.21
   Dodecanoyl-ACP (n-C12:0ACP) + H2O → Acyl carrier protein + Dodecanoate (n-C12:0) + H+  (cytosol)
   Genes: WP_089656689.1

53. Acyl-[acyl-carrier-protein] synthetase  (n-C10:0), EC 6.2.1.20
   Acyl carrier protein + ATP + Decanoate (n-C10:0) → AMP + Decanoyl-ACP (n-C10:0ACP) + Diphosphate  (cytosol)
   Genes: WP_089658995.1

54. Fatty-acyl-ACP hydrolase, EC 3.1.2.21
   Decanoyl-ACP (n-C10:0ACP) + H2O → Acyl carrier protein + Decanoate (n-C10:0) + H+  (cytosol)
   Genes: WP_089656689.1

55. Acyl-[acyl-carrier-protein] synthetase  (n-C8:0), EC 6.2.1.
   Acyl carrier protein + ATP + Octanoate (n-C8:0) → AMP + Octanoyl-ACP (n-C8:0ACP) + Diphosphate  (cytosol)
   Genes: WP_089658995.1

56. Fatty-acyl-ACP hydrolase, EC 3.1.2.21
   H2O + Octanoyl-ACP (n-C8:0ACP) → Acyl carrier protein + H+ + Octanoate (n-C8:0)  (cytosol)
   Genes: WP_089656689.1

57. Enoyl-[acyl-carrier-protein] reductase (NADPH) (n-C16:1), EC 1.3.1.10
   H+ + NADPH + Trans-3-cis-9-palmitoleoyl-[acyl-carrier protein] → Cis-hexadec-9-enoyl-[acyl-carrier protein] (n-C16:1) + NADP+  (cytosol)
   Genes: WP_089660111.1

58. Fatty-acyl-ACP hydrolase, EC 3.1.2.14
   H2O + Cis-tetradec-7-enoyl-[acyl-carrier protein] (n-C14:1) → Acyl carrier protein + H+ + Tetradecenoate (n-C14:1)  (cytosol)
   Genes: WP_089656689.1

59. Enoyl-[acyl-carrier-protein] reductase (NADPH) (n-C16:0), EC 1.3.1.10
   H+ + NADPH + Trans-Hexadec-2-enoyl-[acyl-carrier protein] → NADP+ + Palmitoyl-ACP (n-C16:0ACP)  (cytosol)
   Genes: WP_089660111.1

60. Enoyl-[acyl-carrier-protein] reductase (NADPH) (n-C14:0), EC 2.3.1.86
   H+ + NADPH + Trans-Tetradec-2-enoyl-[acyl-carrier protein] → Myristoyl-ACP (n-C14:0ACP) + NADP+  (cytosol)
   Genes: WP_089660111.1

61. Enoyl-[acyl-carrier-protein] reductase (NADPH) (n-C12:0), EC 2.3.1.86
   H+ + NADPH + Trans-Dodec-2-enoyl-[acyl-carrier protein] → Dodecanoyl-ACP (n-C12:0ACP) + NADP+  (cytosol)
   Genes: WP_089660111.1

62. Enoyl-[acyl-carrier-protein] reductase (NADPH) (n-C10:0), EC 2.3.1.86
   H+ + NADPH + Trans-Dec-2-enoyl-[acyl-carrier protein] → Decanoyl-ACP (n-C10:0ACP) + NADP+  (cytosol)
   Genes: WP_089660111.1

63. Trans-2-decenoyl-ACP isomerase
   Trans-Dec-2-enoyl-[acyl-carrier protein] ⇌ Cis-dec-3-enoyl-[acyl-carrier protein] (n-C10:1)  (cytosol)
   Genes: WP_089659650.1

64. 3-oxoacyl-[acyl-carrier-protein] synthase (n-C12:1), EC 2.3.1.41
   Cis-dec-3-enoyl-[acyl-carrier protein] (n-C10:1) + H+ + Malonyl-[acyl-carrier protein] → 3-oxo-cis-dodec-5-enoyl-[acyl-carrier protein] + Acyl carrier protein + CO2  (cytosol)
   Genes: WP_089657801.1 or WP_089659649.1 or WP_089659977.1

65. 3-oxoacyl-[acyl-carrier-protein] reductase (n-C12:1), EC 1.1.1.100
   3-oxo-cis-dodec-5-enoyl-[acyl-carrier protein] + H+ + NADPH → (R)-3-hydroxy-cis-dodec-5-enoyl-[acyl-carrier protein] + NADP+  (cytosol)
   Genes: WP_089657352.1 or WP_089658163.1 or WP_089658561.1 or WP_089658969.1

66. 3-hydroxyacyl-[acyl-carrier-protein] dehydratase (n-C12:1), EC 4.2.1.61
   (R)-3-hydroxy-cis-dodec-5-enoyl-[acyl-carrier protein] → H2O + Trans-3-cis-5-dodecenoyl-[acyl-carrier protein]  (cytosol)
   Genes: WP_089658990.1 or WP_089659650.1

67. Enoyl-[acyl-carrier-protein] reductase (NADH) (n-C12:1), EC 1.3.1.9
   H+ + NADH + Trans-3-cis-5-dodecenoyl-[acyl-carrier protein] → Cis-dodec-5-enoyl-[acyl-carrier protein] (n-C12:1) + NAD+  (cytosol)
   Genes: WP_089660111.1

68. 3-oxoacyl-[acyl-carrier-protein] synthase (n-C14:1), EC 2.3.1.41
   Cis-dodec-5-enoyl-[acyl-carrier protein] (n-C12:1) + H+ + Malonyl-[acyl-carrier protein] → 3-oxo-cis-myristol-7-eoyl-[acyl-carrier protein] + Acyl carrier protein + CO2  (cytosol)
   Genes: WP_089657801.1 or WP_089659649.1 or WP_089659977.1

69. 3-oxoacyl-[acyl-carrier-protein] reductase (n-C14:1), EC 1.1.1.100
   3-oxo-cis-myristol-7-eoyl-[acyl-carrier protein] + H+ + NADPH → (R)-3-hydroxy-cis-myristol-7-eoyl-[acyl-carrier protein] + NADP+  (cytosol)
   Genes: WP_089657352.1 or WP_089658163.1 or WP_089658561.1 or WP_089658969.1

70. 3-hydroxyacyl-[acyl-carrier-protein] dehydratase (n-C14:1), EC 4.2.1.61
   (R)-3-hydroxy-cis-myristol-7-eoyl-[acyl-carrier protein] → H2O + Trans-3-cis-7-myristoleoyl-[acyl-carrier protein]  (cytosol)
   Genes: WP_089658990.1 or WP_089659650.1

71. Enoyl-[acyl-carrier-protein] reductase (NADH) (n-C14:1), EC 1.3.1.9
   H+ + NADH + Trans-3-cis-7-myristoleoyl-[acyl-carrier protein] → NAD+ + Cis-tetradec-7-enoyl-[acyl-carrier protein] (n-C14:1)  (cytosol)
   Genes: WP_089660111.1

72. Enoyl-[acyl-carrier-protein] reductase (NADPH) (n-C14:1), EC 1.3.1.10
   H+ + NADPH + Trans-3-cis-7-myristoleoyl-[acyl-carrier protein] → NADP+ + Cis-tetradec-7-enoyl-[acyl-carrier protein] (n-C14:1)  (cytosol)
   Genes: WP_089660111.1

73. Enoyl-[acyl-carrier-protein] reductase (NADPH) (n-C12:1), EC 1.3.1.10
   H+ + NADPH + Trans-3-cis-5-dodecenoyl-[acyl-carrier protein] → Cis-dodec-5-enoyl-[acyl-carrier protein] (n-C12:1) + NADP+  (cytosol)
   Genes: WP_089660111.1

74. Enoyl-[acyl-carrier-protein] reductase (NADPH) (n-C8:0), EC 2.3.1.86
   H+ + NADPH + Trans-Oct-2-enoyl-[acyl-carrier protein] → NADP+ + Octanoyl-ACP (n-C8:0ACP)  (cytosol)
   Genes: WP_089660111.1

75. Enoyl-[acyl-carrier-protein] reductase (NADPH) (n-C6:0), EC 2.3.1.86
   H+ + NADPH + Trans-Hex-2-enoyl-[acyl-carrier protein] → Hexanoyl-ACP (n-C6:0ACP) + NADP+  (cytosol)
   Genes: WP_089660111.1

76. Enoyl-[acyl-carrier-protein] reductase (NADPH) (n-C4:0), EC 2.3.1.86
   But-2-enoyl-[acyl-carrier protein] + H+ + NADPH → Butyryl-ACP (n-C4:0ACP) + NADP+  (cytosol)
   Genes: WP_089660111.1

77. D-alanine-D-alanine ligase (reversible), EC 6.3.2.4
   2 D-Alanine + ATP ⇌ ADP + D-Alanyl-D-alanine + H+ + Phosphate  (cytosol)
   Genes: WP_089658532.1

78. UDP-N-acetylmuramoyl-L-alanyl-D-glutamyl-meso-2,6-diaminopimeloyl-D-alanyl-D-alanine synthetase, EC 6.3.2.10
   D-Alanyl-D-alanine + ATP + UDP-N-acetylmuramoyl-L-alanyl-D-gamma-glutamyl-meso-2,6-diaminopimelate → ADP + H+ + Phosphate + UDP-N-acetylmuramoyl-L-alanyl-D-glutamyl-meso-2,6-diaminopimeloyl-D-alanyl-D-alanine  (cytosol)
   Genes: WP_089658528.1

79. Phospho-N-acetylmuramoyl-pentapeptide-transferase (meso-2,6-diaminopimelate), EC 2.7.8.13
   Undecaprenyl phosphate + UDP-N-acetylmuramoyl-L-alanyl-D-glutamyl-meso-2,6-diaminopimeloyl-D-alanyl-D-alanine → Undecaprenyl-diphospho-N-acetylmuramoyl-L-alanyl-D-glutamyl-meso-2,6-diaminopimeloyl-D-alanyl-D-alanine + UMP  (cytosol)
   Genes: WP_089658529.1

80. UDP-N-acetylglucosamine-N-acetylmuramyl-(pentapeptide)pyrophosphoryl-undecaprenol N-acetylglucosamine transferase, EC 2.4.1.227
   UDP-N-acetyl-D-glucosamine + Undecaprenyl-diphospho-N-acetylmuramoyl-L-alanyl-D-glutamyl-meso-2,6-diaminopimeloyl-D-alanyl-D-alanine → H+ + Undecaprenyl-diphospho-N-acetylmuramoyl-(N-acetylglucosamine)-L-ala-D-glu-meso-2,6-diaminopimeloyl-D-ala-D-ala + UDP  (cytosol)
   Genes: WP_089658587.1

81. Fatty-acid-CoA ligase (decanoate transport via vectoral Co-A coupling)
   ATP [cytosol] + CoA [cytosol] + Decanoate (n-C10:0) [periplasm] + H+ [periplasm] → AMP [cytosol] + Decanoyl-CoA (n-C10:0CoA) [cytosol] + H+ [cytosol] + Diphosphate [cytosol]
   Genes: WP_089657799.1 or WP_089658364.1 or WP_089659068.1

82. Fatty-acid-CoA thioesterase (decanoate), EC 3.1.2.2
   Decanoyl-CoA (n-C10:0CoA) + H2O → CoA + Decanoate (n-C10:0) + H+  (cytosol)
   Genes: WP_089658661.1

83. Fatty-acid-CoA ligase (dodecanoate transport via vectoral Co-A coupling)
   ATP [cytosol] + CoA [cytosol] + Dodecanoate (n-C12:0) [periplasm] + H+ [periplasm] → AMP [cytosol] + Dodecanoyl-CoA (n-C12:0CoA) [cytosol] + H+ [cytosol] + Diphosphate [cytosol]
   Genes: WP_089657799.1 or WP_089658364.1 or WP_089659068.1

84. Fatty-acid-CoA thioesterase (dodecanoate), EC 3.1.2.2
   Dodecanoyl-CoA (n-C12:0CoA) + H2O → CoA + Dodecanoate (n-C12:0) + H+  (cytosol)
   Genes: WP_089658661.1

85. Fatty-acid-CoA ligase (tetradecanoate transport via vectoral Co-A coupling)
   ATP [cytosol] + CoA [cytosol] + H+ [periplasm] + Tetradecanoate (n-C14:0) [periplasm] → AMP [cytosol] + H+ [cytosol] + Diphosphate [cytosol] + Tetradecanoyl-CoA (n-C14:0CoA) [cytosol]
   Genes: WP_089657799.1 or WP_089658364.1 or WP_089659068.1

86. Fatty-acid-CoA thioesterase (tetradecanoate), EC 3.1.2.2
   H2O + Tetradecanoyl-CoA (n-C14:0CoA) → CoA + H+ + Tetradecanoate (n-C14:0)  (cytosol)
   Genes: WP_089658661.1 or WP_089659428.1

87. Fatty-acid-CoA ligase (tetradecenoate transport via vectoral Co-A coupling)
   ATP [cytosol] + CoA [cytosol] + H+ [periplasm] + Tetradecenoate (n-C14:1) [periplasm] → AMP [cytosol] + H+ [cytosol] + Diphosphate [cytosol] + Tetradecenoyl-CoA (n-C14:1CoA) [cytosol]
   Genes: WP_089658364.1 or WP_089659068.1

88. Fatty-acid-CoA thioesterase (tetradecenoate)
   H2O + Tetradecenoyl-CoA (n-C14:1CoA) → CoA + H+ + Tetradecenoate (n-C14:1)  (cytosol)
   Genes: WP_089658661.1

89. Fatty-acid-CoA ligase (hexadecanoate transport via vectoral Co-A coupling)
   ATP [cytosol] + CoA [cytosol] + H+ [periplasm] + Hexadecanoate (n-C16:0) [periplasm] → AMP [cytosol] + H+ [cytosol] + Palmitoyl-CoA (n-C16:0CoA) [cytosol] + Diphosphate [cytosol]
   Genes: WP_089657799.1 or WP_089658364.1 or WP_089659068.1

90. Fatty-acid-CoA thioesterase (hexadecanoate), EC 3.1.2.22
   H2O + Palmitoyl-CoA (n-C16:0CoA) → CoA + H+ + Hexadecanoate (n-C16:0)  (cytosol)
   Genes: WP_089658661.1 or WP_089659428.1

91. Fatty-acid-CoA ligase (hexadecenoate transport via vectoral Co-A coupling)
   ATP [cytosol] + CoA [cytosol] + H+ [periplasm] + Hexadecenoate (n-C16:1) [periplasm] → AMP [cytosol] + H+ [cytosol] + Hexadecenoyl-CoA (n-C16:1CoA) [cytosol] + Diphosphate [cytosol]
   Genes: WP_089658364.1 or WP_089659068.1

92. Fatty-acid-CoA thioesterase (hexadecenoate)
   H2O + Hexadecenoyl-CoA (n-C16:1CoA) → CoA + H+ + Hexadecenoate (n-C16:1)  (cytosol)
   Genes: WP_089658661.1 or WP_089659428.1

93. Fatty-acid-CoA ligase (octadecanoate transport via vectoral Co-A coupling)
   ATP [cytosol] + CoA [cytosol] + H+ [periplasm] + Octadecanoate (n-C18:0) [periplasm] → AMP [cytosol] + H+ [cytosol] + Diphosphate [cytosol] + Stearoyl-CoA (n-C18:0CoA) [cytosol]
   Genes: WP_089658364.1 or WP_089659068.1

94. Fatty-acid-CoA thioesterase (octadecanoate), EC 3.1.2.2
   H2O + Stearoyl-CoA (n-C18:0CoA) → CoA + H+ + Octadecanoate (n-C18:0)  (cytosol)
   Genes: WP_089658661.1

95. Fatty-acid-CoA ligase (octadecenoate transport via vectoral Co-A coupling)
   ATP [cytosol] + CoA [cytosol] + H+ [periplasm] + Octadecenoate (n-C18:1) [periplasm] → AMP [cytosol] + H+ [cytosol] + Octadecenoyl-CoA (n-C18:1CoA) [cytosol] + Diphosphate [cytosol]
   Genes: WP_089658364.1 or WP_089659068.1

96. Fatty-acid-CoA thioesterase (octadecenoate)
   H2O + Octadecenoyl-CoA (n-C18:1CoA) → CoA + H+ + Octadecenoate (n-C18:1)  (cytosol)
   Genes: WP_089658661.1

97. Fatty-acid-CoA ligase (hexanoate transport via vectoral Co-A coupling)
   ATP [cytosol] + CoA [cytosol] + H+ [periplasm] + Hexanoate (n-C6:0) [periplasm] → AMP [cytosol] + H+ [cytosol] + Hexanoyl-CoA (n-C6:0CoA) [cytosol] + Diphosphate [cytosol]
   Genes: WP_089657799.1 or WP_089658364.1 or WP_089659068.1

98. Fatty-acid-CoA thioesterase (hexanoate)
   H2O + Hexanoyl-CoA (n-C6:0CoA) → CoA + H+ + Hexanoate (n-C6:0)  (cytosol)
   Genes: WP_089658661.1

99. Fatty-acid-CoA ligase (octanoate transport via vectoral Co-A coupling)
   ATP [cytosol] + CoA [cytosol] + H+ [periplasm] + Octanoate (n-C8:0) [periplasm] → AMP [cytosol] + H+ [cytosol] + Octanoyl-CoA (n-C8:0CoA) [cytosol] + Diphosphate [cytosol]
   Genes: WP_089657799.1 or WP_089658364.1 or WP_089659068.1

100. Fatty-acid-CoA thioesterase (octanoate)
   H2O + Octanoyl-CoA (n-C8:0CoA) → CoA + H+ + Octanoate (n-C8:0)  (cytosol)
   Genes: WP_089658661.1

101. Glucosamine-1-phosphate N-acetyltransferase, EC 2.3.1.157
   Acetyl-CoA + D-Glucosamine 1-phosphate → N-Acetyl-D-glucosamine 1-phosphate + CoA + H+  (cytosol)
   Genes: WP_089657985.1

102. UDP-N-acetylglucosamine diphosphorylase, EC 2.7.7.23
   N-Acetyl-D-glucosamine 1-phosphate + H+ + UTP → Diphosphate + UDP-N-acetyl-D-glucosamine  (cytosol)
   Genes: WP_089657985.1

103. UDP-N-acetylglucosamine:undecaprenylphosphate N-acetylglucosamine -1-phosphate transferase
   UDP-N-acetyl-D-glucosamine + Undecaprenyl phosphate → UMP + Undecaprenyl diphospho N-acetyl-glucosamine  (cytosol)
   Genes: WP_089659513.1

104. UDP-N-acetyl-D-mannosaminuronic acid transferase, EC 2.4.1.180
   UDP-N-acetyl-D-mannosaminouronate + Undecaprenyl diphospho N-acetyl-glucosamine → H+ + UDP + Undecaprenyl-diphospho-N-acetylglucosamine-N-acetylmannosaminuronate  (cytosol)

105. DTDP-N-4-acetamido-4,6-dideoxy-D-galactose transferase, EC 2.4.1.325
   DTDP-4-acetamido-4,6-dideoxy-D-galactose + Undecaprenyl-diphospho-N-acetylglucosamine-N-acetylmannosaminuronate → DTDP + H+ + Undecaprenyl-diphospho N-acetylglucosamine-N-acetylmannosaminuronate-N-acetamido-4,6-dideoxy-D-galactose  (cytosol)

106. UDP-N-acetylglucosamine 2-epimerase, EC 5.1.3.14
   UDP-N-acetyl-D-glucosamine ⇌ UDP-N-acetyl-D-mannosamine  (cytosol)
   Genes: WP_089656464.1

107. UDP-N-acetyl-D-mannosamine oxidoreductase, EC 1.1.1.336
   H2O + 2 NAD+ + UDP-N-acetyl-D-mannosamine → 3 H+ + 2 NADH + UDP-N-acetyl-D-mannosaminouronate  (cytosol)
   Genes: WP_089656465.1

108. UDP-N-acetylglucosamine 1-carboxyvinyltransferase, EC 2.5.1.7
   Phosphoenolpyruvate + UDP-N-acetyl-D-glucosamine → Phosphate + UDP-N-acetyl-3-O-(1-carboxyvinyl)-D-glucosamine  (cytosol)
   Genes: WP_089658505.1

109. UDP-N-acetylenolpyruvoylglucosamine reductase, EC 1.3.1.98
   H+ + NADPH + UDP-N-acetyl-3-O-(1-carboxyvinyl)-D-glucosamine → NADP+ + UDP-N-acetylmuramate  (cytosol)
   Genes: WP_089658552.1

110. UDP-N-acetylmuramoyl-L-alanine synthetase, EC 6.3.2.8
   L-Alanine + ATP + UDP-N-acetylmuramate → ADP + H+ + Phosphate + UDP-N-acetylmuramoyl-L-alanine  (cytosol)
   Genes: WP_089658531.1

111. UDP-N-acetylmuramoyl-L-alanyl-D-glutamate synthetase, EC 6.3.2.9
   ATP + D-Glutamate + UDP-N-acetylmuramoyl-L-alanine → ADP + H+ + Phosphate + UDP-N-acetylmuramoyl-L-alanyl-D-glutamate  (cytosol)
   Genes: WP_089658586.1

112. UDP-N-acetylmuramoyl-L-alanyl-D-glutamyl-meso-2,6-diaminopimelate synthetase, EC 6.3.2.13
   Meso-2,6-Diaminoheptanedioate + ATP + UDP-N-acetylmuramoyl-L-alanyl-D-glutamate → ADP + H+ + Phosphate + UDP-N-acetylmuramoyl-L-alanyl-D-gamma-glutamyl-meso-2,6-diaminopimelate  (cytosol)
   Genes: WP_089658527.1

113. Glucose-1-phosphate thymidylyltransferase, EC 2.7.7.24
   DTTP + D-Glucose 1-phosphate + H+ → DTDPglucose + Diphosphate  (cytosol)
   Genes: WP_089656653.1

114. DTDPglucose 4,6-dehydratase, EC 4.2.1.46
   DTDPglucose → DTDP-4-dehydro-6-deoxy-D-glucose + H2O  (cytosol)
   Genes: WP_089656408.1 or WP_089656468.1 or WP_089656651.1

115. DTDP-4-amino-4,6-dideoxy-D-glucose transaminase, EC 2.6.1.59
   DTDP-4-dehydro-6-deoxy-D-glucose + L-Glutamate → 2-Oxoglutarate + DTDP-4-amino-4,6-dideoxy-D-galactose  (cytosol)

116. DTDP-4-amino-4,6-dideoxy-D-glucose acetyltransferase, EC 2.3.1.210
   Acetyl-CoA + DTDP-4-amino-4,6-dideoxy-D-galactose → CoA + DTDP-4-acetamido-4,6-dideoxy-D-galactose + H+  (cytosol)

117. DTDP-4-dehydrorhamnose 3,5-epimerase, EC 5.1.3.13
   DTDP-4-dehydro-6-deoxy-D-glucose → DTDP-4-dehydro-6-deoxy-L-mannose  (cytosol)

118. DTDP-4-dehydrorhamnose reductase, EC 1.1.1.133
   DTDP-4-dehydro-6-deoxy-L-mannose + H+ + NADPH → DTDP-L-rhamnose + NADP+  (cytosol)

119. UTP-glucose-1-phosphate uridylyltransferase (irreversible), EC 2.7.7.9
   D-Glucose 1-phosphate + H+ + UTP → Diphosphate + UDPglucose  (cytosol)
   Genes: WP_089656736.1

120. UDPglucose 6-dehydrogenase, EC 1.1.1.22
   H2O + 2 NAD+ + UDPglucose → 3 H+ + 2 NADH + UDP-D-glucuronate  (cytosol)
   Genes: WP_089656455.1

121. Glutamine-fructose-6-phosphate transaminase, EC 2.6.1.16
   D-Fructose 6-phosphate + L-Glutamine → D-Glucosamine 6-phosphate + L-Glutamate  (cytosol)
   Genes: WP_089657983.1

122. Phosphoglucosamine mutase, EC 5.4.2.10
   D-Glucosamine 1-phosphate ⇌ D-Glucosamine 6-phosphate  (cytosol)
   Genes: WP_089659575.1

123. Glutamate racemase, EC 5.1.1.3
   D-Glutamate ⇌ L-Glutamate  (cytosol)
   Genes: WP_089657739.1

124. Murein D,D-carboxypeptidase (murein5p3p) (periplasm), EC 3.4.16.4
   H2O + Two linked disacharide pentapeptide and tripeptide murein units (uncrosslinked, middle of chain) → D-Alanine + Two linked disacharide tetrapeptide and tripeptide murein units (uncrosslinked, middle of chain)  (extracellular space)
   Genes: WP_089657879.1

125. Myo-inositol 1-phosphatase, EC 3.1.3.25
   H2O + 1D-myo-Inositol 1-phosphate → Myo-Inositol + Phosphate  (cytosol)
   Genes: WP_089657238.1

126. Murein polymerizing transglycosylase
   2 Undecaprenyl-diphospho-N-acetylmuramoyl-(N-acetylglucosamine)-L-ala-D-glu-meso-2,6-diaminopimeloyl-D-ala-D-ala → 2 H+ + Two linked disacharide pentapeptide murein units (uncrosslinked, middle of chain) + 2 Undecaprenyl diphosphate  (extracellular space)
   Genes: WP_089659163.1

127. Murein crosslinking transpeptidase 1A:(A2pm->D-ala) (periplasm)
   Two linked disacharide pentapeptide murein units (uncrosslinked, middle of chain) → D-Alanine + Two disacharide linked murein units, pentapeptide crosslinked tetrapeptide (A2pm->D-ala) (middle of chain)  (extracellular space)
   Genes: WP_089659163.1

128. Murein D,D-carboxypeptidase (murein5px4p) (periplasm), EC 3.4.16.4
   H2O + Two disacharide linked murein units, pentapeptide crosslinked tetrapeptide (A2pm->D-ala) (middle of chain) → D-Alanine + Two disacharide linked murein units, tetrapeptide corsslinked tetrapeptide (A2pm->D-ala) (middle of chain)  (extracellular space)
   Genes: WP_089657879.1

129. Murein crosslinking transpeptidase 1B:(A2pm->A2pm) (periplasm)
   Two linked disacharide pentapeptide murein units (uncrosslinked, middle of chain) → D-Alanyl-D-alanine + Two disacharide linked murein units, pentapeptide corsslinked tripeptide (A2pm->A2pm) (middle of chain)  (extracellular space)
   Genes: WP_089659163.1

130. Murein D,D-carboxypeptidase (murein5p5p) (periplasm), EC 3.4.16.4
   H2O + Two linked disacharide pentapeptide murein units (uncrosslinked, middle of chain) → D-Alanine + Two linked disacharide pentapeptide and tetrapeptide murein units (uncrosslinked, middle of chain)  (extracellular space)
   Genes: WP_089657879.1

131. Murein D,D-carboxypeptidase (murein5p4p) (periplasm), EC 3.4.16.4
   H2O + Two linked disacharide pentapeptide and tetrapeptide murein units (uncrosslinked, middle of chain) → D-Alanine + Two linked disacharide tetrapeptide murein units (uncrosslinked, middle of chain)  (extracellular space)
   Genes: WP_089657879.1

132. Murein polymerizing transglycosylase 2 (three linked units)
   Two linked disacharide pentapeptide murein units (uncrosslinked, middle of chain) + Undecaprenyl-diphospho-N-acetylmuramoyl-(N-acetylglucosamine)-L-ala-D-glu-meso-2,6-diaminopimeloyl-D-ala-D-ala → H+ + Three linked disacharide pentapeptide murein units (uncrosslinked, middle of chain) + Undecaprenyl diphosphate  (extracellular space)
   Genes: WP_089659163.1

133. Murein crosslinking transpeptidase 1A:(A2pm->D-ala) (periplasm)
   Three linked disacharide pentapeptide murein units (uncrosslinked, middle of chain) → 2 D-Alanine + Three disacharide linked murein units (pentapeptide crosslinked tetrapeptide (A2pm->D-ala) tetrapeptide corsslinked tetrapeptide (A2pm->D-ala)) (middle of chain)  (extracellular space)
   Genes: WP_089659163.1

134. Murein D,D-carboxypeptidase (murein5px4px4p) (periplasm), EC 3.4.16.4
   H2O + Three disacharide linked murein units (pentapeptide crosslinked tetrapeptide (A2pm->D-ala) tetrapeptide corsslinked tetrapeptide (A2pm->D-ala)) (middle of chain) → D-Alanine + Three disacharide linked murein units (tetrapeptide crosslinked tetrapeptide (A2pm->D-ala) & tetrapeptide corsslinked tetrapeptide (A2pm->D-ala)) (middle of chain)  (extracellular space)
   Genes: WP_089657879.1

135. Undecaprenyl-diphosphatase (periplasm)
   H2O + Undecaprenyl diphosphate → H+ + Phosphate + Undecaprenyl phosphate  (extracellular space)
   Genes: WP_089657987.1

136. Undecaprenyl-diphosphatase
   H2O + Undecaprenyl diphosphate → H+ + Phosphate + Undecaprenyl phosphate  (cytosol)
   Genes: WP_089657982.1 or WP_089657987.1 or WP_089660326.1

137. Undecaprenyl phosphate 4-amino-4-deoxy L-arabinose synthase
   Undecaprenyl phosphate + Uridine 5''-diphospho-{beta}-4-deoxy-4-amino-L-arabinose → Undecaprenyl phosphate-4-amino-4-deoxy-L-arabinose + UDP  (cytosol)

138. GDP-mannose phyrophosphatase, EC 3.6.1.21
   GDP-D-mannose + H2O → GMP + 2 H+ + D-Mannose 1-phosphate  (cytosol)

139. Mannose-1-phosphate guanylyltransferase (GDP), EC 2.7.7.22
   GDP + H+ + D-Mannose 1-phosphate → GDP-D-mannose + Phosphate  (cytosol)
   Genes: WP_089656930.1 or WP_089658764.1

Genes: WP_089658990.1, WP_089659650.1, WP_089657352.1, WP_089658163.1, WP_089658561.1, WP_089658969.1, WP_089657801.1, WP_089658562.1, WP_089659649.1, WP_089659977.1, WP_089658995.1, WP_089659513.1, WP_089658532.1, WP_089660111.1, WP_089656689.1, WP_089658661.1, WP_089659428.1, WP_089657799.1, WP_089658364.1, WP_089659068.1, WP_089657985.1, WP_089656653.1, WP_089656736.1, WP_089657983.1, WP_089657739.1, WP_089656930.1, WP_089658764.1, WP_089659163.1, WP_089657879.1, WP_089657238.1, WP_089658529.1, WP_089659575.1, WP_089656408.1, WP_089656468.1, WP_089656651.1, WP_089658527.1, WP_089656465.1, WP_089656464.1, WP_089658505.1, WP_089658587.1, WP_089658586.1, WP_089658531.1, WP_089658552.1, WP_089657982.1, WP_089657987.1, WP_089660326.1, WP_089656455.1, WP_089658528.1

Subsystem: Cell Envelope Biosynthesis